One subsystem of 91892.16 (emmamglass/PATHGENN), a genome-scale metabolic model of Legionella pneumophila subsp. fraseri: 12 reactions and 10 genes.
The model file names no subsystems; reactions are grouped by the subsystem or pathway that their identifiers have in BiGG, VMH, KEGG or MetaCyc, so a group may be only a fragment of its pathway.
The model names genes by KEGG entries, such as thep:DYI95_004580. These are probably homologs, not this organism's own genes.

reaction | equation | compartment | EC | gene rule | PMID
10-Formyltetrahydrofolate:L-methionyl-tRNA N-formyltransferase | 10-Formyltetrahydrofolate + L-Methionyl-tRNA <-> N-Formylmethionyl-tRNA + H+ + Tetrahydrofolate | cytosol | 2.1.2.9 | thep:DYI95_004580 or exm:U719_10860 or lpf:lpl2517 | -
5,6,7,8-Tetrahydrofolate:Nadp+ Oxidoreductase | Folate + 2 NADPH + 2 H+ <-> Tetrahydrofolate + 2 NADP | cytosol | 1.5.1.3 | this:HZT40_08735 or lpf:lpl0353 | -
5,6,7,8-tetrahydrofolate:NADP+ oxidoreductase | NADP + Tetrahydrofolate <-> NADPH + H+ + Dihydrofolate | cytosol | 1.5.1.3 | this:HZT40_08735 or lpf:lpl0353 | -
Dihydrofolate:NAD+ oxidoreductase | Dihydrofolate + NAD <-> NADH + H+ + Folate | cytosol | 1.5.1.3 | this:HZT40_08735 or lpf:lpl0353 | -
5,6,7,8-Tetrahydrofolate:NAD+ oxidoreductase | 2 NAD + Tetrahydrofolate <-> 2 NADH + 2 H+ + Folate | cytosol | 1.5.1.3 | this:HZT40_08735 or lpf:lpl0353 | -
Dihydrofolate:NADP+ oxidoreductase | NADP + Dihydrofolate <-> NADPH + H+ + Folate | cytosol | 1.5.1.3 | this:HZT40_08735 or lpf:lpl0353 | -
5,6,7,8-Tetrahydrofolate:NAD+ oxidoreductase | NADH + H+ + Dihydrofolate <-> NAD + Tetrahydrofolate | cytosol | 1.5.1.3 | this:HZT40_08735 or lpf:lpl0353 | -
N2-Formyl-N1-(5-phospho-D-ribosyl)glycinamide formyltransferase | 2 H+ + Tetrahydrofolate + N-Formyl-GAR <-> H2O + 5-10-Methenyltetrahydrofolate + GAR | cytosol | 2.1.2.2 | lpn:lpg1672 | -
Methenyltetrahydrofolate Cyclohydrolase | H+ + 10-Formyltetrahydrofolate <-> H2O + 5-10-Methenyltetrahydrofolate | cytosol | 3.5.4.9 | lpf:lpl1260 | -
Methylenetetrahydrofolate Dehydrogenase (Nadp+) | NADPH + 5-10-Methenyltetrahydrofolate <-> NADP + 5-10-Methylenetetrahydrofolate | cytosol | 1.5.1.5 | lpf:lpl1260 | -
RXN-6321 | 5-Formyltetrahydrofolate + H+ -> 5-10-Methenyltetrahydrofolate + H2O | cytosol | 2.1.2.10 | lph:LPV_0133 | -
5-Formyltetrahydrofolate Cyclo-Ligase | ATP + 5-Formyltetrahydrofolate -> ADP + Phosphate + 5-10-Methenyltetrahydrofolate | cytosol | 6.3.3.2 | lph:LPV_0701 or lpil:LIP_0154 | -

Subsystem: One carbon pool by folate